Pyruvate metabolism in Gardnerella vaginalis
Subsystem of 2702.152 (emmamglass/bacterialvaginosis_interactions), a genome-scale metabolic model of Gardnerella vaginalis. It holds 4 reactions and 4 genes.
The model file names no subsystems; reactions are grouped by the subsystem or pathway that their identifiers have in BiGG, VMH, KEGG or MetaCyc, so a group may be only a fragment of its pathway.
The model names genes by KEGG entries, such as hde:HDEF_2129. These are probably homologs, not this organism's own genes.

reaction | equation | compartment | EC | gene rule | PMID
Glyoxalase Ii | (R)-S-Lactoylglutathione + H2O <-> GSH + D-Lactate + H+ | cytosol | 3.1.2.6 | hde:HDEF_2129 | -
NTP:pyruvate O2-phosphotransferase | NTP + Pyruvate <-> NDP + Phosphoenolpyruvate + H+ | cytosol | 2.7.1.40 | gvg:HMPREF0421_20976 | -
Phosphoenolpyruvate Carboxylase | H2O + CO2 + Phosphoenolpyruvate <-> Phosphate + Oxaloacetate + H+ | cytosol | 4.1.1.31 | gvg:HMPREF0421_20155 | -
Pyruvate Formate Lyase | CoA + Pyruvate <-> Acetyl-CoA + Formate | cytosol | 2.3.1.54 | gvg:HMPREF0421_20633 | -

Genes: hde:HDEF_2129, gvg:HMPREF0421_20155, gvg:HMPREF0421_20976, gvg:HMPREF0421_20633